Path2Models BMID000000142307: Alanine, aspartate and glutamate metabolism
Organism: Bacillus licheniformis (strain DSM 13 / ATCC 14580)
31 reactions and 39 genes.
The model assigns no subsystems; reactions are grouped by the KEGG pathway of their KEGG reaction, so a group may be only a fragment of its pathway. Arrows are two-way because the pipeline did not curate directions.

- H2O + L-glutamine zwitterion + 5-phosphoribosyl diphosphate <-> diphosphate(3-) + 5-phosphonato-D-ribosylaminium(1-) + L-glutamate in the intracellular. 5-phosphoribosylamine:diphosphate phospho-alpha-D-ribosyltransferase (glutamate-amidating) (EC 2.4.2.14), encoded by BLi00700.
- H2O + 2 ATP + L-glutamine zwitterion + bicarbonate <-> 2 H(+) + carbamoyl phosphate(2-) + 2 ADP + L-glutamate + phosphate in the intracellular. hydrogen-carbonate:L-glutamine amido-ligase (ADP-forming, carbamate-phosphorylating) (EC 6.3.5.5), encoded by BLi01210 or BLi01211 or BLi01771 or BLi01772.
- H(+) + N-carbamoyl-L-aspartate(2-) + phosphate <-> carbamoyl phosphate(2-) + L-aspartate(1-) in the intracellular. carbamoyl-phosphate:L-aspartate carbamoyltransferase (EC 2.1.3.2), encoded by BLi01769.
- H(+) + IMP(2-) + L-aspartate(1-) + GTP <-> 2 H(+) + GDP(2-) + N(6)-(1,2-dicarboxylatoethyl)-AMP(4-) + phosphate in the intracellular. IMP:L-aspartate ligase (GDP-forming) (EC 6.3.4.4), encoded by BLi04341.
- AMP + fumarate(2-) <-> N(6)-(1,2-dicarboxylatoethyl)-AMP(4-) in the intracellular. N6-(1,2-dicarboxyethyl)AMP AMP-lyase (fumarate-forming) (EC 4.3.2.2), encoded by BLi00695.
- H2O + ATP + L-glutamine zwitterion + L-aspartate(1-) <-> H(+) + diphosphate(3-) + AMP + L-asparagine zwitterion + L-glutamate in the intracellular. L-aspartate:L-glutamine amido-ligase (AMP-forming) (EC 6.3.5.4), encoded by BLi01174 or BLi03195 or BLi04033 or BLi02433 or BLi02777 or BLi02778 or BLi04140 or BLi02161 or BLi02162.
- NH4(+) + L-aspartate(1-) <-> L-asparagine zwitterion + H2O in the intracellular. L-Asparagine amidohydrolase (EC 3.5.1.1, 3.5.1.38, 3.5.5.4), encoded by BLi02433 or BLi02777 or BLi02778 or BLi04140 or BLi01174 or BLi03195 or BLi04033.
- H(+) + diphosphate(3-) + AMP + L-asparagine zwitterion <-> NH4(+) + ATP + L-aspartate(1-) in the intracellular. L-aspartate:ammonia ligase (AMP-forming) (EC 6.3.1.1, 6.3.5.4), encoded by BLi01174 or BLi02433 or BLi02777 or BLi02778 or BLi03195 or BLi04033 or BLi04140.
- H2O + dioxygen + L-aspartate(1-) <-> NH4(+) + hydrogen peroxide + oxaloacetate in the intracellular. L-Aspartic acid:oxygen oxidoreductase (deaminating) (EC 1.4.3.15, 1.4.3.16, 1.4.3.2), encoded by BLi02914.
- NH4(+) + fumarate(2-) <-> L-aspartate(1-) in the intracellular. L-Aspartate ammonia-lyase (EC 3.5.1.38, 4.3.1.1), encoded by BLi00528 or BLi04139.
- oxaloacetate + L-glutamate <-> 2-oxoglutarate + L-aspartate(1-) in the intracellular. L-Aspartate:2-oxoglutarate aminotransferase (EC 2.6.1.1), encoded by BLi02372.
- H(+) + 2-oxoglutarate + L-glutamine zwitterion + NADPH <-> NADP(+) + 2 L-glutamate in the intracellular. L-Glutamate:NADP+ oxidoreductase (transaminating) (EC 1.4.1.13), encoded by BLi02161 or BLi02162 or BLi02372 or BLi02435 or BLi02964 or BLi01174 or BLi03195 or BLi04033.
- H(+) + NADH(2-) + 2-oxoglutarate + L-glutamine zwitterion <-> NAD(+) + 2 L-glutamate in the intracellular. L-glutamate:NAD+ oxidoreductase (transaminating) (EC 1.4.1.14), encoded by BLi02161 or BLi02162 or BLi02372 or BLi02435 or BLi02964 or BLi01174 or BLi03195 or BLi04033.
- H2O + NAD(+) + L-glutamate <-> H(+) + NADH(2-) + NH4(+) + 2-oxoglutarate in the intracellular. L-glutamate:NAD+ oxidoreductase (deaminating) (EC 1.4.1.2, 1.4.1.3, 1.4.1.4), encoded by BLi02435 or BLi02964 or BLi02161 or BLi02162 or BLi02372.
- H2O + NADP(+) + L-glutamate <-> H(+) + NH4(+) + 2-oxoglutarate + NADPH in the intracellular. L-Glutamate:NADP+ oxidoreductase (deaminating) (EC 1.4.1.13, 1.4.1.2, 1.4.1.3, 1.4.1.4), encoded by BLi02964 or BLi02161 or BLi02162 or BLi02372 or BLi02435.
- 4-oxobutanoate + L-glutamate <-> 4-aminobutanoate + 2-oxoglutarate in the intracellular. 4-aminobutanoate:2-oxoglutarate aminotransferase (EC 2.6.1.19), encoded by BLi00474.
- 4-oxobutanoate + L-alanine zwitterion <-> 4-aminobutanoate + pyruvate in the intracellular. 4-aminobutyrate transaminase (pyruvate dependent) (EC 2.6.1.-, 2.6.1.96), encoded by BLi00474.
- H2O + L-alanine zwitterion + NAD(+) <-> H(+) + NADH(2-) + NH4(+) + pyruvate in the intracellular. L-Alanine:NAD+ oxidoreductase (deaminating) (EC 1.4.1.1), encoded by BLi03382 or BLi04275.
- 2 H(+) + NADH(2-) + succinate(2-) <-> 4-oxobutanoate + H2O + NAD(+) in the intracellular. Succinate-semialdehyde:NAD+ oxidoreductase (EC 1.2.1.16, 1.2.1.24), encoded by BLi00476.
- 2 H2O + (S)-1-pyrroline-5-carboxylate + NAD(+) <-> H(+) + NADH(2-) + L-glutamate in the intracellular. (S)-1-pyrroline-5-carboxylate:NAD+ oxidoreductase (EC 1.5.1.-, 1.5.1.12), encoded by BLi00374.
- H(+) + L-glutamine zwitterion + ADP + phosphate <-> NH4(+) + ATP + L-glutamate in the intracellular. L-Glutamate:ammonia ligase (ADP-forming) (EC 6.3.1.2), encoded by BLi01993 or BLi00274 or BLi01700.
- H2O + L-glutamine zwitterion <-> NH4(+) + L-glutamate in the intracellular. L-Glutamine amidohydrolase (EC 1.4.1.13, 1.4.7.1, 3.5.1.2, 3.5.1.38, 4.3.3.6, 6.3.5.4, 6.3.5.5), encoded by BLi00274 or BLi01700 or BLi01993.
- 2 H2O + (S)-1-pyrroline-5-carboxylate + NADP(+) <-> H(+) + NADPH + L-glutamate in the intracellular. (S)-1-pyrroline-5-carboxylate:NADP+ oxidoreductase (EC 1.5.1.12), encoded by BLi00374.
- L-glutamine zwitterion + beta-D-fructofuranose 6-phosphate(2-) <-> 2-ammonio-2-deoxy-D-glucopyranose 6-phosphate(1-) + L-glutamate in the intracellular. L-glutamine:D-fructose-6-phosphate isomerase (deaminating) (EC 2.6.1.16), encoded by BLi00204 or BLi00726 or BLi01037 or BLi04349.
- pyruvate + L-glutamate <-> 2-oxoglutarate + L-alanine zwitterion in the intracellular. L-Alanine:2-oxoglutarate aminotransferase (EC 2.6.1.2), encoded by BLi03382 or BLi04275 or BLi02372.
- pyruvate + glycine <-> L-alanine zwitterion + glyoxylate in the intracellular. L-Alanine:glyoxylate aminotransferase (EC 2.6.1.44), encoded by BLi03382 or BLi04275.
- pyruvate + L-aspartate(1-) <-> L-alanine zwitterion + oxaloacetate in the intracellular. L-alanine:oxaloacetate aminotransferase (EC 2.6.1.12), encoded by BLi03382 or BLi04275.
- 3 H(+) + carbamoyl phosphate(2-) + 2 ADP + phosphate <-> CO(2) + NH4(+) + H2O + 2 ATP in the intracellular. Carbon-dioxide:ammonia ligase (ADP-forming,carbamate-phosphorylating) (EC 6.3.4.16), encoded by BLi01134 or BLi04166.
- 2 H(+) + succinate(2-) + NADPH <-> 4-oxobutanoate + H2O + NADP(+) in the intracellular. Succinate-semialdehyde:NADP+ oxidoreductase (EC 1.2.1.16, 1.2.1.79), encoded by BLi00476.
- H(+) + diphosphate(3-) + AMP + (N(omega)-L-arginino)succinate(1-) <-> L-citrulline zwitterion + ATP + L-aspartate(1-) in the intracellular. L-Citrulline:L-aspartate ligase (AMP-forming) (EC 6.3.4.5), encoded by BLi03084.
- L-argininium(1+) + fumarate(2-) <-> (N(omega)-L-arginino)succinate(1-) in the intracellular. 2-(Nomega-L-arginino)succinate arginine-lyase (fumarate-forming) (EC 4.3.2.1), encoded by BLi03083.